Lactobacillus plantarum strain Nizo2484 (Tjmoutinho/Lactobacillus): Vitamin B6 metabolism
Organism: Lactiplantibacillus plantarum
7 reactions and 4 genes.
The model file names no subsystems; reactions are grouped by the subsystem or pathway that their identifiers have in BiGG, VMH, KEGG or MetaCyc, so a group may be only a fragment of its pathway.

reaction | equation | compartment | EC | gene rule | PMID
D-erythrose 4-phosphate:NAD+ oxidoreductase | H2O + NAD + D-Erythrose4-phosphate → NADH + 2 H+ + 4-Phosphoerythronate | cytosol | 1.2.1.72 | 1590_._203_._peg_._2201 | -
ATP:pyridoxal 5'-phosphotransferase | ATP + Pyridoxal ⇌ ADP + Pyridoxal phosphate + H+ | cytosol | 2.7.1.35 | 1590_._203_._peg_._991 | -
O-Phospho-4-hydroxy-L-threonine phospho-lyase (adding water) | H2O + 4-(Phosphonooxy)-threonine → Phosphate + 4-Hydroxy-L-threonine | cytosol | 4.2.3.1 | 1590_._203_._peg_._1187 | -
ATP:pyridoxine 5'-phosphotransferase | ATP + Pyridoxol ⇌ ADP + H+ + Pyridoxine phosphate | cytosol | 2.7.1.-, 2.7.1.35 | 1590_._203_._peg_._991 | -
ATP:pyridoxal 5'-phosphotransferase | ATP + PM ⇌ ADP + H+ + Pyridoxamine phosphate | cytosol | 2.7.1.35 | 1590_._203_._peg_._991 | -
O-Phospho-4-hydroxy-L-threonine:2-oxoglutarate aminotransferase | 2-Oxoglutarate + 4-(Phosphonooxy)-threonine ⇌ L-Glutamate + 2-Oxo-3-hydroxy-4-phosphobutanoate | cytosol | 2.6.1.52 | 1590_._203_._peg_._2408 | -
Pyridoxal 5-phosphate synthase | L-Glutamine + Glyceraldehyde3-phosphate + D-Ribulose5-phosphate → 3 H2O + Phosphate + Pyridoxal phosphate + L-Glutamate + H+ | cytosol | - | - | -

Genes: 1590_._203_._peg_._2201, 1590_._203_._peg_._991, 1590_._203_._peg_._1187, 1590_._203_._peg_._2408